One subsystem of AGORA2 Streptococcus mutans TCI 268, a genome-scale metabolic model of Streptococcus mutans TCI 268, version 2.01: 14 reactions and 22 genes.

- beta-D-fructofuranose 2,6-bisphosphate(4-) + Water -> D-Fructose 6-phosphate + hydrogenphosphate in the cytosol. Fructose-2, 6-Bisphosphate 2-Phosphatase (EC 3.1.3.46), encoded by KC3_RS0105305 or WP_019320717.1.
- D-Mannitol 1-phosphate + Nicotinamide adenine dinucleotide <-> D-Fructose 6-phosphate + proton + Nicotinamide adenine dinucleotide - reduced in the cytosol. mannitol-1-phosphate 5-dehydrogenase (EC 1.1.1.17), encoded by (KC3_RS0105175 or WP_002262168.1) or (WP_002262168.1 or KC3_RS0105175).
- D-Mannose 6-phosphate <-> D-Fructose 6-phosphate in the cytosol. Mannose-6-Phosphate Isomerase (EC 5.3.1.8), encoded by KC3_RS0107950 or WP_002271014.1.
- Nicotinamide adenine dinucleotide + D-Sorbitol 6-phosphate <-> D-Fructose 6-phosphate + proton + Nicotinamide adenine dinucleotide - reduced in the cytosol. sorbitol-6-phosphate dehydrogenase (EC 1.1.1.140), encoded by (WP_002289683.1 or KC3_RS0101225) or (WP_002289683.1 or KC3_RS0101225).
- ATP + L-fucose -> ADP + L-Fucose 1-phosphate + proton in the cytosol. Fucokinase (EC 2.7.1.52), encoded by KC3_RS0103770 or pfkB.
- ATP + D-Mannose -> ADP + proton + D-Mannose 6-phosphate in the cytosol. Hexokinase (D-Mannose:ATP) (EC 2.7.1.1, 2.7.1.7), no gene assigned.
- Water + mannotriose (beta-1,4) <-> D-Galactose + Melibiose in the cytosol. Alpha-galactosidase (EC 3.2.1.22), encoded by KC3_RS0103810 or WP_002267859.1.
- Nicotinamide adenine dinucleotide + D-glucitol -> D-Fructose + proton + Nicotinamide adenine dinucleotide - reduced in the cytosol. D-Sorbitol Dehydrogenase (D-Fructose Producing) (EC 1.1.1.14, 1.1.1.15), no gene assigned.
- ATP + D-Fructose -> ADP + D-Fructose 6-phosphate + proton in the cytosol. Hexokinase (D-Fructose:ATP) (EC 2.7.1.1, 2.7.1.4), encoded by KC3_RS0107955 or WP_002265001.1.
- ATP + D-Fructose -> ADP + D-Fructose 1-phosphate + proton in the cytosol. Ketohexokinase (EC 2.7.1.3), encoded by KC3_RS0104925.
- D-Fructose 1-phosphate <-> Dihydroxyacetone phosphate + D-Glyceraldehyde in the cytosol. D-Fructose 1-Phosphate D-Glyceraldehyde-3-Phosphate-Lyase (EC 4.1.2.13), encoded by KC3_RS0100440.
- ATP + D-Glyceraldehyde -> ADP + Glyceraldehyde 3-phosphate + proton in the cytosol. Triokinase (EC 2.7.1.28), encoded by I6L88_RS03255 or KC3_RS0105490.
- D-glucose <-> D-Fructose in the cytosol. xylose isomerase (EC 5.3.1.5), encoded by KC3_RS0101220 or WP_002262911.1.
- Water + Nicotinamide adenine dinucleotide + Salicylaldehyde <-> 2 proton + Nicotinamide adenine dinucleotide - reduced + Salicylic acid, o-Hydroxybenzoic acid in the cytosol. salicylaldehyde:NAD+ oxidoreductase, encoded by KC3_RS0104280 or I6L88_RS04405.

Genes: KC3_RS0100440, KC3_RS0105305, WP_019320717.1, KC3_RS0103770, pfkB, KC3_RS0107955, WP_002265001.1, KC3_RS0104925, KC3_RS0105175, WP_002262168.1, KC3_RS0107950, WP_002271014.1, KC3_RS0103810, WP_002267859.1, WP_002289683.1, KC3_RS0101225, KC3_RS0104280, I6L88_RS04405, I6L88_RS03255, KC3_RS0105490, KC3_RS0101220, WP_002262911.1

Subsystem: Fructose and mannose metabolism